filtered-Reactions.tbl (DriesClose/Validation-PaRMMoSaHN): dimethyl sulfide biosynthesis from methionine
Organism: an organism or community that the file does not name
4 reactions and 3 genes.

reaction | equation | compartment | EC | gene rule | PMID
L-methionine methanethiol-lyase (deaminating;2-oxobutanoate-forming) | H2O + L-Methionine => NH3 + MTTL + 2-Oxobutyrate | cytosol | 4.4.1.11 | KDHFCO_00490 or KDHFCO_09215 or KDHFCO_11355 | -
Selenomethionine methanethiol-lyase (deaminating) | H2O + Selenomethionine <=> NH3 + 2-Oxobutyrate + Methaneselenol | cytosol | 4.4.1.1, 4.2.1.15 | KDHFCO_00490 or KDHFCO_09215 or KDHFCO_11355 | -
L-methionine methanethiol-lyase | L-Methionine <=> MTTL + 2-Aminobut-2-enoate | cytosol | 4.4.1.11 | KDHFCO_00490 or KDHFCO_09215 or KDHFCO_11355 | -
2-Aminobut-2-enoate aminohydrolase (spontaneous) | H2O + 2-Aminobut-2-enoate => NH3 + 2-Oxobutyrate | cytosol | 4.4.1.1, 4.2.1.15 | KDHFCO_00490 or KDHFCO_09215 or KDHFCO_11355 | -